Cardiolipin Biosynthesis CL(a-13:0/a-25:0/i-24:0/i-12:0) (SMP0045246, PW046150)

Organism: Homo sapiens
Category: Disease

Summary
Cardiolipin (CL) is an important component of the inner mitochondrial membrane where it constitutes about 20% of the total lipid composition. It is essential for the optimal function of numerous enzymes that are involved in mitochondrial energy metabolism. (Wikipedia) Cardiolipin biosynthesis occurs mainly in the mitochondria, but there also exists an alternative synthesis route for CDP-diacylglycerol that takes place in the endoplasmic reticulum. This second route may supplement this pathway. All membrane-localized enzymes are coloured dark green in the image. First, dihydroxyacetone phosphate (or glycerone phosphate) from glycolysis is used by the cytosolic enzyme glycerol-3-phosphate dehydrogenase [NAD(+)] to synthesize sn-glycerol 3-phosphate. Second, the mitochondrial outer membrane enzyme glycerol-3-phosphate acyltransferase esterifies an acyl-group to the sn-1 position of sn-glycerol 3-phosphate to form 1-acyl-sn-glycerol 3-phosphate (lysophosphatidic acid or LPA). Third, the enzyme 1-acyl-sn-glycerol-3-phosphate acyltransferase converts LPA into phosphatidic acid (PA or 1,2-diacyl-sn-glycerol 3-phosphate) by esterifying an acyl-group to the sn-2 position of the glycerol backbone. PA is then transferred to the inner mitochondrial membrane to continue cardiolipin synthesis. Fourth, magnesium-dependent phosphatidate cytidylyltransferase catalyzes the conversion of PA into CDP-diacylglycerol. Fifth, CDP-diacylglycerol--glycerol-3-phosphate 3-phosphatidyltransferase synthesizes phosphatidylglycerophosphate (PGP). Sixth, phosphatidylglycerophosphatase and protein-tyrosine phosphatase dephosphorylates PGP to form phosphatidylglycerol (PG). Last, cardiolipin synthase catalyzes the synthesis of cardiolipin by transferring a phosphatidyl group from a second CDP-diacylglycerol to PG. It requires a divalent metal cation cofactor. Newly synthesized cardiolipins undergo remodeling, a process carried out by the enzyme tafazzin. A mutated tafazzin gene disrupts this post-synthetic remodeling and causes Barth syndrome (BTHS), an X-linked human disease (PMID: 16973164). BTHS patients seem to lack acyl specificity and consequently, many potential cardiolipin species can exist (PMID: 16226238).

Reactions
1. NADH + Dihydroxyacetone phosphate + Hydrogen Ion => NAD + Glycerol 3-phosphate; catalysed by Glycerol-3-phosphate dehydrogenase [NAD(+)], cytoplasmic (GPD1)
2. Anteisotridecanoyl-CoA + Glycerol 3-phosphate => Coenzyme A + LPA(a-13:0/0:0); catalysed by Glycerol-3-phosphate acyltransferase 1, mitochondrial (GPAM)
3. Anteisopentacosanoyl-CoA + LPA(a-13:0/0:0) => Coenzyme A + PA(a-13:0/a-25:0); catalysed by 1-acyl-sn-glycerol-3-phosphate acyltransferase epsilon (AGPAT5)
4. Cytidine triphosphate + PA(a-13:0/a-25:0) => CDP-DG(a-13:0/a-25:0) + Pyrophosphate; catalysed by Phosphatidate cytidylyltransferase 2 (CDS2); EC 2.7.7.41
5. CDP-DG(a-13:0/a-25:0) + Glycerol 3-phosphate => PGP(a-13:0/a-25:0) + Cytidine monophosphate; catalysed by CDP-diacylglycerol--glycerol-3-phosphate 3-phosphatidyltransferase, mitochondrial (PGS1); EC 2.7.8.5
6. PGP(a-13:0/a-25:0) + Water => PG(a-13:0/a-25:0) + Phosphate; catalysed by Phosphatidylglycerophosphatase and protein-tyrosine phosphatase 1 (PTPMT1)
7. PG(a-13:0/a-25:0) + CDP-DG(i-24:0/i-12:0) => Cytidine monophosphate + CL(a-13:0/a-25:0/i-24:0/i-12:0); catalysed by Cardiolipin synthase (CRLS1)

Linked pathways
Glycolysis via Dihydroxyacetone phosphate

Proteins
Phosphatidate cytidylyltransferase 2 (CDS2, O95674); Cardiolipin synthase (CRLS1, Q9UJA2); CDP-diacylglycerol--glycerol-3-phosphate 3-phosphatidyltransferase, mitochondrial (PGS1, Q32NB8); Glycerol-3-phosphate acyltransferase 1, mitochondrial (GPAM, Q9HCL2); Glycerol-3-phosphate dehydrogenase [NAD(+)], cytoplasmic (GPD1, P21695); Phosphatidylglycerophosphatase and protein-tyrosine phosphatase 1 (PTPMT1, Q8WUK0); 1-acyl-sn-glycerol-3-phosphate acyltransferase epsilon (AGPAT5, Q9NUQ2)

Metabolites
Anteisopentacosanoyl-CoA; Anteisotridecanoyl-CoA; CDP-DG(a-13:0/a-25:0); CDP-DG(i-24:0/i-12:0); CL(a-13:0/a-25:0/i-24:0/i-12:0); Coenzyme A; Cytidine monophosphate; Cytidine triphosphate; Dihydroxyacetone phosphate; Glycerol 3-phosphate; Hydrogen Ion; LPA(a-13:0/0:0); NAD; NADH; PA(a-13:0/a-25:0); PG(a-13:0/a-25:0); PGP(a-13:0/a-25:0); Phosphate; Pyrophosphate; Water

References
PMID 16678169, PMID 21173190, PMID 22409430, PMID 18238778, PMID 16460752, PMID 24549054, PMID 7772607, PMID 14702039, PMID 17974005